One subsystem of AGORA2 Shigella flexneri K 227, a genome-scale metabolic model of Shigella flexneri K 227, version 2.01: 3 reactions and 2 genes.

1. nitric oxide dioxygenase, EC 1.14.12.17
   NADH + 2 Nitric oxide + 2 O2 -> H+ + NAD+ + 2 Nitrate  (cytosol)
   Genes: 766147.3.3138_88.peg
   MetaNetX MNXR3849

2. nitric oxide dioxygenase, EC 1.14.12.17
   NADPH + 2 Nitric oxide + 2 O2 -> H+ + NADP+ + 2 Nitrate  (cytosol)
   Genes: 766147.3.3138_88.peg
   MetaNetX MNXR3850

3. Ureidoglycolate hydrolase, EC 3.5.3.19
   H2O + 2 H+ + (-)-Ureidoglycolate -> CO2 + glyoxylate + 2 Ammonium  (cytosol)
   Genes: SFK227_RS03595
   MetaNetX MNXR84388

Subsystem: Nitrogen metabolism